Path2Models BMID000000140723: Isoquinoline alkaloid biosynthesis
Organism: Salmonella dublin (strain CT_02021853)
2 reactions and 3 genes.
The model assigns no subsystems; reactions are grouped by the KEGG pathway of their KEGG reaction, so a group may be only a fragment of its pathway. Arrows are two-way because the pipeline did not curate directions.

- 2-oxoglutarate + L-tyrosine zwitterion <-> 3-(4-hydroxyphenyl)pyruvate + L-glutamate in the intracellular. L-tyrosine:2-oxoglutarate aminotransferase (EC 2.6.1.1, 2.6.1.5, 2.6.1.57, 2.6.1.9), encoded by SeD_A1063 or SeD_A2411 or SeD_A4643.
- H(+) + H2O + dioxygen + L-tyrosine zwitterion <-> H(+) + NH4(+) + 3-(4-hydroxyphenyl)pyruvate + hydrogen peroxide in the intracellular. L-Tyrosine:oxygen oxidoreductase (deaminating) (EC 1.4.3.2), encoded by SeD_A1063 or SeD_A2411 or SeD_A4643.